A KEGG organism pathway
Organism: Sphingobacterium faecium (Prokaryotes > Bacteria > Bacteroidota > Sphingobacterium) (part 6 of 6)
Genes are placed on KEGG's reference pathway by orthology. The organism may not use every step.

## Further reactions
Urea <=> HCO3-. Urea + 2 H2O <=> HCO3- + 2 Ammonia (R13420, EC 3.5.1.5). Catalysed by urease subunit alpha: ureC (MUK51_01630); urease subunit beta: ureB (MUK51_01625); urease subunit gamma: ureA (MUK51_01620).
HCO3- <=> CO2. HCO3- + H+ <=> CO2 + H2O (R10092, EC 4.2.1.1). Catalysed by carbonic anhydrase: MUK51_20800.
Maltose <=> D-Glucose. Maltose + Orthophosphate <=> D-Glucose + beta-D-Glucose 1-phosphate (R01555, EC 2.4.1.8). Catalysed by maltose phosphorylase: MUK51_14635.
Tetrahydrobiopterin <=> 4a-Hydroxytetrahydrobiopterin. L-Phenylalanine + Tetrahydrobiopterin + Oxygen <=> L-Tyrosine + 4a-Hydroxytetrahydrobiopterin (R07211, EC 1.14.16.1). Catalysed by phenylalanine-4-hydroxylase: MUK51_02430.
Tetrahydrobiopterin <=> 7,8-Dihydrobiopterin. Tetrahydrobiopterin + NADP+ <=> 7,8-Dihydrobiopterin + NADPH + H+ (R11765, EC 1.5.1.3). Catalysed by dihydrofolate reductase: MUK51_14130.
O-Acetyl-L-serine <=> S-Sulfo-L-cysteine. O-Acetyl-L-serine + Thiosulfate <=> S-Sulfo-L-cysteine + Acetate (R03132, EC 2.5.1.144). Catalysed by S-sulfo-L-cysteine synthase (O-acetyl-L-serine-dependent): cysM (MUK51_14520).
Naringenin 7-O-beta-D-glucoside <=> Naringin. Naringin + H2O <=> Naringenin 7-O-beta-D-glucoside + beta-L-Rhamnose (R13064, EC 3.2.1.40). Catalysed by alpha-L-rhamnosidase: MUK51_02395.
Naringenin <=> Naringenin 7-O-beta-D-glucoside. Naringenin 7-O-beta-D-glucoside + H2O <=> Naringenin + beta-D-Glucose (R13081, EC 3.2.1.21). Catalysed by beta-glucosidase: bglX, MUK51_15600; beta-glucosidase: MUK51_03050.
N-Acetylneuraminate <=> N-Acetyl-D-mannosamine. N-Acetylneuraminate <=> N-Acetyl-D-mannosamine + Pyruvate (R01811, EC 4.1.3.3). Catalysed by N-acetylneuraminate lyase: MUK51_04785, MUK51_17750.
(S)-4-Hydroxymandelonitrile <=> Dhurrin. Dhurrin + H2O <=> (S)-4-Hydroxymandelonitrile + beta-D-Glucose (R10035, EC 3.2.1.21). Catalysed by beta-glucosidase: bglX, MUK51_15600; beta-glucosidase: MUK51_03050.
3-Dehydrosphinganine <=> Oxidized ceramide. 3-Dehydrosphinganine + Acyl-CoA <=> Oxidized ceramide + CoA (R13552, EC 2.3.1.-). Catalysed by bacterial ceramide synthase: MUK51_00880.
N-Acylsphingosine <=> Glucosylceramide. Glucosylceramide + H2O <=> D-Glucose + N-Acylsphingosine (R01498, EC 3.2.1.45). Catalysed by glucosylceramidase: MUK51_20285.
Galactosylceramide <=> GM4. Galactosylceramide + N-Acetylneuraminate <=> GM4 + H2O (R04018, EC 3.2.1.18). Catalysed by sialidase-1: MUK51_17780.
Reduced FMN <=> Prenylated FMNH2. Dimethylallyl phosphate + Reduced FMN <=> Prenylated FMNH2 + Orthophosphate (R11225, EC 2.5.1.129). Catalysed by flavin prenyltransferase: MUK51_11805.
L-Ribulose 5-phosphate <=> L-Ribulose. ATP + L-Ribulose <=> ADP + L-Ribulose 5-phosphate (R02439, EC 2.7.1.16). Catalysed by L-ribulokinase: MUK51_06435.
(GalNAc)2 (GlcA)1 (S)2 <=> DWA-2. G12336 + H2O <=> DWA-2 + N-Acetylgalactosamine 4-sulfate (R07825, EC 3.2.1.35). Catalysed by hyaluronoglucosaminidase: MUK51_00270, MUK51_17555.
Propanoate <=> Propanoyl-CoA. ATP + Propanoate + CoA <=> AMP + Diphosphate + Propanoyl-CoA (R00925, EC 6.2.1.1). Catalysed by acetyl-CoA synthetase: acs.
D-Tagatose 6-phosphate <=> D-Tagatose 1,6-bisphosphate. D-Tagatose 6-phosphate + ATP <=> D-Tagatose 1,6-bisphosphate + ADP (R03236, EC 2.7.1.11). Catalysed by 6-phosphofructokinase 1: pfkA.
D-Tagatose 6-phosphate <=> D-Tagatose 1,6-bisphosphate. CTP + D-Tagatose 6-phosphate <=> CDP + D-Tagatose 1,6-bisphosphate (R03237, EC 2.7.1.11). Catalysed by 6-phosphofructokinase 1: pfkA.
D-Tagatose 6-phosphate <=> D-Tagatose 1,6-bisphosphate. UTP + D-Tagatose 6-phosphate <=> UDP + D-Tagatose 1,6-bisphosphate (R03238, EC 2.7.1.11). Catalysed by 6-phosphofructokinase 1: pfkA.
D-Tagatose 6-phosphate <=> D-Tagatose 1,6-bisphosphate. ITP + D-Tagatose 6-phosphate <=> IDP + D-Tagatose 1,6-bisphosphate (R03239, EC 2.7.1.11). Catalysed by 6-phosphofructokinase 1: pfkA.
4-Aminobutyraldehyde <=> 4-Aminobutanoate. 4-Aminobutyraldehyde + NADP+ + H2O <=> 4-Aminobutanoate + NADPH + H+ (R01986, EC 1.2.1.3). Catalysed by aldehyde dehydrogenase (NAD+): MUK51_04855.
4-Aminobutyraldehyde <=> 4-Aminobutanoate. 4-Aminobutyraldehyde + NAD+ + H2O <=> 4-Aminobutanoate + NADH + H+ (R02549, EC 1.2.1.3). Catalysed by aldehyde dehydrogenase (NAD+): MUK51_04855.
L-Glutamate 5-semialdehyde <=> L-Glutamate. L-Glutamate 5-semialdehyde + NAD+ + H2O <=> L-Glutamate + NADH + H+ (R00245, EC 1.2.1.88). Catalysed by 1-pyrroline-5-carboxylate dehydrogenase: pruA.
3'-Phosphoadenylyl sulfate <=> Adenylyl sulfate. 3'-Phosphoadenylyl sulfate + H2O <=> Adenylyl sulfate + Orthophosphate (R00508, EC 3.1.3.7). Catalysed by bifunctional oligoribonuclease and PAP phosphatase NrnA: MUK51_00820.
D-Galactose <=> D-Tagatose (R13545, EC 5.3.1.4). Catalysed by L-arabinose isomerase: araA.
UDP-L-arabinose <=> UDP-L-arabinofuranose (R09009, EC 5.4.99.9). Catalysed by UDP-galactopyranose mutase: glf.
Arabinan <=> L-Arabinose. Arabinan + H2O <=> Arabinan + L-Arabinose (R01762, EC 3.2.1.55). Catalysed by alpha-L-arabinofuranosidase: MUK51_06460; arabinoxylan arabinofuranohydrolase: MUK51_09225, MUK51_11835.
Lactose <=> alpha-D-Glucose + D-Galactose. Lactose + H2O <=> alpha-D-Glucose + D-Galactose (R01678, EC 3.2.1.23). Catalysed by beta-galactosidase: MUK51_15890, MUK51_16395, MUK51_19790, MUK51_19865.
sn-Glycerol 3-phosphate <=> Glycerone phosphate. sn-Glycerol 3-phosphate + NAD+ <=> Glycerone phosphate + NADH + H+ (R00842, EC 1.1.1.94). Catalysed by glycerol-3-phosphate dehydrogenase (NAD(P)+): MUK51_07895.
sn-Glycerol 3-phosphate <=> Glycerone phosphate. sn-Glycerol 3-phosphate + NADP+ <=> Glycerone phosphate + NADPH + H+ (R00844, EC 1.1.1.94). Catalysed by glycerol-3-phosphate dehydrogenase (NAD(P)+): MUK51_07895.
sn-Glycerol 3-phosphate <=> Glycerol. ATP + Glycerol <=> ADP + sn-Glycerol 3-phosphate (R00847, EC 2.7.1.30). Catalysed by glycerol kinase: glpK (MUK51_04345).
sn-Glycerol 3-phosphate <=> Glycerone phosphate. sn-Glycerol 3-phosphate + FAD <=> Glycerone phosphate + FADH2 (R00848, EC 1.1.5.3). Catalysed by glycerol-3-phosphate dehydrogenase: MUK51_04350.
sn-Glycerol 3-phosphate <=> 1-Acyl-sn-glycerol 3-phosphate. Acyl phosphate + sn-Glycerol 3-phosphate <=> 1-Acyl-sn-glycerol 3-phosphate + Orthophosphate (R12241, EC 2.3.1.275). Catalysed by acyl phosphate:glycerol-3-phosphate acyltransferase: plsY (MUK51_06655).
1,2-Diacyl-sn-glycerol <=> Phosphatidate. ATP + 1,2-Diacyl-sn-glycerol <=> ADP + Phosphatidate (R02240, EC 2.7.1.107). Catalysed by diacylglycerol kinase (ATP): MUK51_06890.
N-Acetyl-D-glucosamine 6-phosphate <=> D-Glucosamine 6-phosphate. N-Acetyl-D-glucosamine 6-phosphate + H2O <=> D-Glucosamine 6-phosphate + Acetate (R02059, EC 3.5.1.25). Catalysed by N-acetylglucosamine-6-phosphate deacetylase: nagA (MUK51_20510).
N-Acetyl-D-glucosamine 6-phosphate <=> N-Acetylmuramic acid 6-phosphate. (R)-Lactate + N-Acetyl-D-glucosamine 6-phosphate <=> N-Acetylmuramic acid 6-phosphate + H2O (R08555, EC 4.2.1.126). Catalysed by N-acetylmuramic acid 6-phosphate etherase: murQ (MUK51_20570).
Phytic acid <=> D-myo-Inositol 1,2,4,5,6-pentakisphosphate. Phytic acid + H2O <=> D-myo-Inositol 1,2,4,5,6-pentakisphosphate + Orthophosphate (R03371, EC 3.1.3.8). Catalysed by 3-phytase: MUK51_02445.
Globotriaosylceramide <=> Globoside. H2O + Globoside <=> N-Acetyl-D-galactosamine + Globotriaosylceramide (R05963, EC 3.2.1.52). Catalysed by hexosaminidase: MUK51_07840, MUK51_15645, MUK51_16015.
GM3 <=> GM2. GM2 + H2O <=> GM3 + N-Acetyl-D-galactosamine (R06004, EC 3.2.1.52). Catalysed by hexosaminidase: MUK51_07840, MUK51_15645, MUK51_16015.
5-Dehydro-4-deoxy-D-glucuronate <=> (4S)-4,6-Dihydroxy-2,5-dioxohexanoate (R04383, EC 5.3.1.17). Catalysed by 4-deoxy-L-threo-5-hexosulose-uronate ketol-isomerase: kduI (MUK51_17985).
Cardiolipin <=> Phosphatidylglycerol. 2 Phosphatidylglycerol <=> Cardiolipin + Glycerol (R07390, EC 2.7.8.-). Catalysed by cardiolipin synthase A/B: cls (MUK51_13490).
D-Glucose 6-phosphate <=> D-Glucose. ATP + D-Glucose <=> ADP + D-Glucose 6-phosphate (R00299, EC 2.7.1.2). Catalysed by glucokinase: MUK51_05615.
D-Glucose 6-phosphate <=> D-Fructose 6-phosphate (R00771, EC 5.3.1.9). Catalysed by glucose-6-phosphate isomerase: pgi.
Lactosylceramide <=> Glucosylceramide. Lactosylceramide + H2O <=> Glucosylceramide + D-Galactose (R03355, EC 3.2.1.23). Catalysed by beta-galactosidase: MUK51_15890, MUK51_16395, MUK51_19790, MUK51_19865.
Lactosylceramide sulfate <=> Gangliotriaosylceramide-II3 sulfate. Gangliotriaosylceramide-II3 sulfate + H2O <=> Lactosylceramide sulfate + N-Acetyl-D-galactosamine (R12963, EC 3.2.1.52). Catalysed by hexosaminidase: MUK51_07840, MUK51_15645, MUK51_16015.
Glutathione <=> Cys-Gly. Glutathione + H2O <=> Cys-Gly + L-Glutamate (R00494, EC 3.4.19.13). Catalysed by gamma-glutamyltranspeptidase / glutathione hydrolase: ggt (MUK51_16930).
Cys-Gly <=> Glycine + L-Cysteine. Cys-Gly + H2O <=> L-Cysteine + Glycine (R00899, EC 3.4.13.-). Catalysed by dipeptidase D: MUK51_09665.
Glutathione <=> (5-L-Glutamyl)-L-amino acid. Glutathione + L-Amino acid <=> Cys-Gly + (5-L-Glutamyl)-L-amino acid (R01262, EC 2.3.2.2). Catalysed by gamma-glutamyltranspeptidase / glutathione hydrolase: ggt.
R-S-Glutathione <=> R-S-Cysteinylglycine. R-S-Glutathione + H2O <=> R-S-Cysteinylglycine + L-Glutamate (R03916, EC 2.3.2.2). Catalysed by gamma-glutamyltranspeptidase / glutathione hydrolase: ggt.
R-S-Cysteinylglycine <=> S-Substituted L-cysteine. R-S-Cysteinylglycine + H2O <=> S-Substituted L-cysteine + Glycine (R04951, EC 3.4.13.-). Catalysed by dipeptidase D: MUK51_09665.
Glutathione disulfide <=> Glutathione. Hydrogen peroxide + 2 Glutathione <=> Glutathione disulfide + 2 H2O (R00274, EC 1.11.1.9). Catalysed by glutathione peroxidase: MUK51_06900, MUK51_13455.
L-Fucose <=> L-Fucono-1,5-lactone. L-Fucose + NAD+ <=> L-Fucono-1,5-lactone + NADH + H+ (R08926, EC 1.1.1.122). Catalysed by D-threo-aldose 1-dehydrogenase: MUK51_04905.
L-Fucono-1,5-lactone <=> L-Fuconate. L-Fucono-1,5-lactone + H2O <=> L-Fuconate (R10689, EC 3.1.1.120). Catalysed by L-fucono-1,5-lactonase: MUK51_05470.
4-Hydroxy-2-oxoglutarate <=> Glyoxylate. 4-Hydroxy-2-oxoglutarate <=> Pyruvate + Glyoxylate (R00470, EC 4.1.3.42). Catalysed by 2-dehydro-3-deoxyphosphogluconate aldolase / (4S)-4-hydroxy-2-oxoglutarate aldolase: MUK51_18545.
L-Asparagine <=> L-Aspartate. ATP + L-Aspartate + Ammonia <=> AMP + Diphosphate + L-Asparagine (R00483, EC 6.3.1.1). Catalysed by aspartate--ammonia ligase: asnA (MUK51_04710).
L-Asparagine <=> L-Aspartate. L-Asparagine + H2O <=> L-Aspartate + Ammonia (R00485, EC 3.5.1.1). Catalysed by L-asparaginase: MUK51_00805.
L-Asparagine <=> L-Aspartate. ATP + L-Aspartate + L-Glutamine + H2O <=> AMP + Diphosphate + L-Asparagine + L-Glutamate (R00578, EC 6.3.5.4). Catalysed by asparagine synthase (glutamine-hydrolysing): asnB (MUK51_12880).
ITP <=> IMP. ITP + H2O <=> IMP + Diphosphate (R00720, EC 3.6.1.66). Catalysed by XTP/dITP diphosphohydrolase: rdgB.
ITP <=> IDP. ATP + IDP <=> ADP + ITP (R00722, EC 2.7.4.6). Catalysed by nucleoside-diphosphate kinase: MUK51_17140.
Ethanol <=> Acetaldehyde. Ethanol + NADP+ <=> Acetaldehyde + NADPH + H+ (R00746, EC 1.1.1.2). Catalysed by alcohol dehydrogenase (NADP+): MUK51_15835.
Dolichyl phosphate D-mannose <=> GDP-mannose + Dolichyl phosphate. GDP-mannose + Dolichyl phosphate <=> GDP + Dolichyl phosphate D-mannose (R01009, EC 2.4.1.83). Catalysed by dolichol-phosphate mannosyltransferase: MUK51_06740.
O-Acetyl-L-homoserine <=> L-Homocysteine. O-Acetyl-L-homoserine + Hydrogen sulfide <=> L-Homocysteine + Acetate (R01287, EC 2.5.1.49). Catalysed by O-acetylhomoserine (thiol)-lyase: MUK51_08210.
2-Oxosuccinamate <=> Oxaloacetate. 2-Oxosuccinamate + H2O <=> Oxaloacetate + Ammonia (R00348, EC 3.5.1.3). Catalysed by omega-amidase: MUK51_00475.
1,4-beta-D-Xylan <=> D-Xylose. D-Xylose + 1,4-beta-D-Xylan <=> 1,4-beta-D-Xylan + H2O (R01433, EC 3.2.1.37). Catalysed by xylan 1,4-beta-xylosidase: MUK51_14430.
D-Xylose <=> D-Xylulose (R01432, EC 5.3.1.5). Catalysed by xylose isomerase: xylA.
Deoxycytidine <=> dCMP. dCMP + H2O <=> Deoxycytidine + Orthophosphate (R01664, EC 3.1.3.5). Catalysed by 5'-nucleotidase: MUK51_04060; 5'/3'-nucleotidase: surE.
Deoxycytidine <=> dCMP. ATP + Deoxycytidine <=> ADP + dCMP (R01666, EC 2.7.1.74). Catalysed by deoxyadenosine/deoxycytidine kinase: MUK51_09530.
Pyridoxal <=> Pyridoxamine. Pyridoxamine + H2O + Oxygen <=> Pyridoxal + Ammonia + Hydrogen peroxide (R01710, EC 1.4.3.5). Catalysed by pyridoxamine 5'-phosphate oxidase: pdxH.
Pyridoxal <=> Pyridoxine. Pyridoxine + Oxygen <=> Pyridoxal + Hydrogen peroxide (R01711, EC 1.4.3.5). Catalysed by pyridoxamine 5'-phosphate oxidase: pdxH.
(R)-S-Lactoylglutathione <=> (R)-Lactate. (R)-S-Lactoylglutathione + H2O <=> Glutathione + (R)-Lactate (R01736, EC 3.1.2.6). Catalysed by hydroxyacylglutathione hydrolase: MUK51_18655.
O-Acetyl-L-homoserine <=> L-Homoserine. Acetyl-CoA + L-Homoserine <=> CoA + O-Acetyl-L-homoserine (R01776, EC 2.3.1.31). Catalysed by homoserine O-succinyltransferase/O-acetyltransferase: metA.
O-Acetyl-L-homoserine <=> L-Homocysteine. O-Acetyl-L-homoserine + Thiosulfate + Thioredoxin + H+ <=> L-Homocysteine + Sulfite + Thioredoxin disulfide + Acetate (R02026). Catalysed by O-acetylhomoserine (thiol)-lyase: MUK51_08210.
Imidazole-4-acetaldehyde <=> Imidazole-4-acetate. Imidazole-4-acetaldehyde + NAD+ + H2O <=> Imidazole-4-acetate + NADH + H+ (R04065, EC 1.2.1.3). Catalysed by aldehyde dehydrogenase (NAD+): MUK51_04855.
Nicotinamide-beta-riboside <=> Nicotinamide. Nicotinamide-beta-riboside + Orthophosphate <=> Nicotinamide + alpha-D-Ribose 1-phosphate (R02294, EC 2.4.2.1). Catalysed by purine-nucleoside phosphorylase: MUK51_20580.
Nicotinamide-beta-riboside <=> Nicotinamide D-ribonucleotide. Nicotinamide D-ribonucleotide + H2O <=> Nicotinamide-beta-riboside + Orthophosphate (R02323, EC 3.1.3.5). Catalysed by 5'-nucleotidase: MUK51_04060; 5'/3'-nucleotidase: surE.
Nicotinamide D-ribonucleotide <=> NAD+. ATP + Nicotinamide D-ribonucleotide <=> Diphosphate + NAD+ (R00137, EC 2.7.7.18). Catalysed by nicotinate-nucleotide adenylyltransferase: nadD.
Nicotinamide D-ribonucleotide <=> Nicotinamide. Nicotinamide D-ribonucleotide + Diphosphate <=> Nicotinamide + 5-Phospho-alpha-D-ribose 1-diphosphate (R01271, EC 2.4.2.12). Catalysed by nicotinamide phosphoribosyltransferase: MUK51_05730.
L-Rhamnose <=> L-Rhamnulose (R02437, EC 5.3.1.14). Catalysed by L-rhamnose isomerase / sugar isomerase: MUK51_00080.
Deoxyuridine <=> dUMP. ATP + Deoxyuridine <=> ADP + dUMP (R02099, EC 2.7.1.21). Catalysed by thymidine kinase: MUK51_13450.
Deoxyuridine <=> dUMP. dUMP + H2O <=> Deoxyuridine + Orthophosphate (R02102, EC 3.1.3.5). Catalysed by 5'-nucleotidase: MUK51_04060; 5'/3'-nucleotidase: surE.
Deoxyuridine <=> Uracil. Deoxyuridine + Orthophosphate <=> Uracil + 2-Deoxy-D-ribose 1-phosphate (R02484, EC 2.4.2.3, 2.4.2.1). Catalysed by uridine phosphorylase: MUK51_03740; purine-nucleoside phosphorylase: MUK51_20580.
beta-D-Fructose 6-phosphate <=> alpha-D-Glucose 6-phosphate. alpha-D-Glucose 6-phosphate <=> beta-D-Fructose 6-phosphate (R02740, EC 5.3.1.9). Catalysed by glucose-6-phosphate isomerase: pgi.
3-Oxoacyl-[acyl-carrier protein] <=> (3R)-3-Hydroxyacyl-[acyl-carrier protein]. (3R)-3-Hydroxyacyl-[acyl-carrier protein] + NADP+ <=> 3-Oxoacyl-[acyl-carrier protein] + NADPH + H+ (R02767, EC 1.1.1.100). Catalysed by 3-oxoacyl-[acyl-carrier protein] reductase: MUK51_03580, fabG.
(3R)-3-Hydroxyacyl-[acyl-carrier protein] <=> trans-2,3-Dehydroacyl-[acyl-carrier protein]. (3R)-3-Hydroxyacyl-[acyl-carrier protein] <=> trans-2,3-Dehydroacyl-[acyl-carrier protein] + H2O (R10208, EC 4.2.1.59). Catalysed by UDP-3-O-[3-hydroxymyristoyl] N-acetylglucosamine deacetylase / 3-hydroxyacyl-[acyl-carrier-protein] dehydratase: MUK51_17235.
UDP-N-acetylmuramoyl-L-alanine <=> UDP-N-acetylmuramoyl-L-alanyl-D-glutamate. ATP + UDP-N-acetylmuramoyl-L-alanine + D-Glutamate <=> ADP + Orthophosphate + UDP-N-acetylmuramoyl-L-alanyl-D-glutamate (R02783, EC 6.3.2.9). Catalysed by UDP-N-acetylmuramoylalanine--D-glutamate ligase: murD (MUK51_14270).
UDP-N-acetylmuramoyl-L-alanyl-gamma-D-glutamyl-L-lysine <=> UDPMurNAc(oyl-L-Ala-D-gamma-Glu-L-Lys-D-Ala-D-Ala). ATP + UDP-N-acetylmuramoyl-L-alanyl-gamma-D-glutamyl-L-lysine + D-Alanyl-D-alanine <=> ADP + Orthophosphate + UDPMurNAc(oyl-L-Ala-D-gamma-Glu-L-Lys-D-Ala-D-Ala) (R04573, EC 6.3.2.10). Catalysed by Alr-MurF fusion protein: MUK51_12540; UDP-N-acetylmuramoyl-tripeptide--D-alanyl-D-alanine ligase: MUK51_17345.
UDPMurNAc(oyl-L-Ala-D-gamma-Glu-L-Lys-D-Ala-D-Ala) <=> MurAc(oyl-L-Ala-D-gamma-Glu-L-Lys-D-Ala-D-Ala)-diphospho-undecaprenol. UDPMurNAc(oyl-L-Ala-D-gamma-Glu-L-Lys-D-Ala-D-Ala) + di-trans,poly-cis-Undecaprenyl phosphate <=> UMP + MurAc(oyl-L-Ala-D-gamma-Glu-L-Lys-D-Ala-D-Ala)-diphospho-undecaprenol (R05629, EC 2.7.8.13). Catalysed by phospho-N-acetylmuramoyl-pentapeptide-transferase: mraY.
MurAc(oyl-L-Ala-D-gamma-Glu-L-Lys-D-Ala-D-Ala)-diphospho-undecaprenol <=> Undecaprenyl-diphospho-N-acetylmuramoyl-(N-acetylglucosamine)-L-alanyl-gamma-D-glutamyl-L-lysyl-D-alanyl-D-alanine. MurAc(oyl-L-Ala-D-gamma-Glu-L-Lys-D-Ala-D-Ala)-diphospho-undecaprenol + UDP-N-acetyl-alpha-D-glucosamine <=> Undecaprenyl-diphospho-N-acetylmuramoyl-(N-acetylglucosamine)-L-alanyl-gamma-D-glutamyl-L-lysyl-D-alanyl-D-alanine + UDP (R05662, EC 2.4.1.227). Catalysed by UDP-N-acetylglucosamine--N-acetylmuramyl-(pentapeptide) pyrophosphoryl-undecaprenol N-acetylglucosamine transferase: murG.
XTP <=> Xanthosine 5'-phosphate. XTP + H2O <=> Xanthosine 5'-phosphate + Diphosphate (R02720, EC 3.6.1.66). Catalysed by XTP/dITP diphosphohydrolase: rdgB.
Pantetheine <=> Pantetheine 4'-phosphate. ATP + Pantetheine <=> ADP + Pantetheine 4'-phosphate (R02971, EC 2.7.1.33). Catalysed by type I pantothenate kinase: coaA.
UDP-N-acetylmuramoyl-L-alanine <=> UDP-N-acetylmuramate. ATP + UDP-N-acetylmuramate + L-Alanine <=> ADP + Orthophosphate + UDP-N-acetylmuramoyl-L-alanine (R03193, EC 6.3.2.8). Catalysed by UDP-N-acetylmuramate--alanine ligase: murC (MUK51_14255).
4-Trimethylammoniobutanal <=> 4-Trimethylammoniobutanoate. 4-Trimethylammoniobutanal + NAD+ + H2O <=> 4-Trimethylammoniobutanoate + NADH + H+ (R03283, EC 1.2.1.3). Catalysed by aldehyde dehydrogenase (NAD+): MUK51_04855.
2-Carboxy-2,5-dihydro-5-oxofuran-2-acetate <=> 2-Oxo-2,3-dihydrofuran-5-acetate. 2-Carboxy-2,5-dihydro-5-oxofuran-2-acetate <=> 2-Oxo-2,3-dihydrofuran-5-acetate + CO2 (R03470, EC 4.1.1.44). Catalysed by 4-carboxymuconolactone decarboxylase: MUK51_11355.
3'-AMP <=> Adenosine. 3'-AMP + H2O <=> Adenosine + Orthophosphate (R01562, EC 3.1.3.6). Catalysed by 5'/3'-nucleotidase: surE.
3'-UMP <=> Uridine. 3'-UMP + H2O <=> Uridine + Orthophosphate (R01877, EC 3.1.3.6). Catalysed by 5'/3'-nucleotidase: surE.
Carbamate <=> Carbamoyl phosphate. ATP + Carbamate <=> ADP + Carbamoyl phosphate (R01395, EC 6.3.5.5). Catalysed by carbamoyl-phosphate synthase large subunit: carB; carbamoyl-phosphate synthase small subunit: carA.
D-Allose 6-phosphate <=> D-Allulose 6-phosphate (R09030, EC 5.3.1.6). Catalysed by ribose 5-phosphate isomerase B: rpiB.
L-Selenocysteine <=> L-Alanine + Hydrogen selenide. L-Selenocysteine + Reduced acceptor <=> Hydrogen selenide + L-Alanine + Acceptor (R03599, EC 4.4.1.16). Catalysed by cysteine desulfurase / selenocysteine lyase: MUK51_13025.
Glutaminyl-tRNA <=> L-Glutamine. ATP + L-Glutamine + tRNA(Gln) <=> AMP + Diphosphate + Glutaminyl-tRNA (R03652, EC 6.1.1.18). Catalysed by glutaminyl-tRNA synthetase: MUK51_20795.
Phylloquinone <=> Phylloquinol. Phylloquinone + NADH + H+ <=> Phylloquinol + NAD+ (R03816, EC 1.6.5.2). Catalysed by NAD(P)H dehydrogenase (quinone): MUK51_10040.
3'-CMP <=> Cytidine. 3'-CMP + H2O <=> Cytidine + Orthophosphate (R02370, EC 3.1.3.6). Catalysed by 5'/3'-nucleotidase: surE.
Globoside <=> alpha-D-Galactosyl-(1->4)-beta-D-galactosyl-(1->4)-beta-D-glucosyl-(1<->1)-ceramide. alpha-D-Galactosyl-(1->4)-beta-D-galactosyl-(1->4)-beta-D-glucosyl-(1<->1)-ceramide + N-Acetyl-D-galactosamine <=> Globoside + H2O (R04184, EC 3.2.1.52). Catalysed by hexosaminidase: MUK51_07840, MUK51_15645, MUK51_16015.
O-1-Alk-1-enyl-2-acyl-sn-glycero-3-phosphoethanolamine <=> 1-Alkenyl-2-acylglycerol. O-1-Alk-1-enyl-2-acyl-sn-glycero-3-phosphoethanolamine + H2O <=> 1-Alkenyl-2-acylglycerol + Ethanolamine phosphate (R07381, EC 3.1.4.3). Catalysed by phospholipase C: MUK51_02535, MUK51_09325.
N-Acetyl-D-galactosaminyl-(N-acetylneuraminyl)-D-galactosyl-D-glucosylceramide <=> GM3. N-Acetyl-D-galactosaminyl-(N-acetylneuraminyl)-D-galactosyl-D-glucosylceramide + H2O <=> GM3 + N-Acetyl-D-galactosamine (R04586, EC 3.2.1.52). Catalysed by hexosaminidase: MUK51_07840, MUK51_15645, MUK51_16015.
GM3 <=> Lactosylceramide. Lactosylceramide + N-Acetylneuraminate <=> GM3 + H2O (R03491, EC 3.2.1.18). Catalysed by sialidase-1: MUK51_17780.
5-Hydroxyindoleacetaldehyde <=> 5-Hydroxyindoleacetate. 5-Hydroxyindoleacetaldehyde + NAD+ + H2O <=> 5-Hydroxyindoleacetate + H+ + NADH (R04903, EC 1.2.1.3). Catalysed by aldehyde dehydrogenase (NAD+): MUK51_04855.
Se-Methyl-L-selenocysteine <=> Methaneselenol. Se-Methyl-L-selenocysteine + H2O <=> Pyruvate + Ammonia + Methaneselenol (R09366, EC 4.4.1.1). Catalysed by cystathionine gamma-lyase: MUK51_10565.
Selenohomocysteine <=> L-Selenomethionine. Selenohomocysteine + 5-Methyltetrahydropteroyltri-L-glutamate <=> L-Selenomethionine + Tetrahydropteroyltri-L-glutamate (R09365, EC 2.1.1.14). Catalysed by 5-methyltetrahydropteroyltriglutamate--homocysteine methyltransferase: metE.
L-Selenomethionine <=> Methaneselenol. L-Selenomethionine + H2O <=> Methaneselenol + Ammonia + 2-Oxobutanoate (R04770, EC 4.4.1.1, 4.4.1.11). Catalysed by cystathionine gamma-lyase: MUK51_10565; methionine-gamma-lyase: MUK51_02515.
L-Selenomethionine <=> Selenomethionyl-tRNA(Met). ATP + L-Selenomethionine + tRNA(Met) <=> AMP + Diphosphate + Selenomethionyl-tRNA(Met) (R04773, EC 6.1.1.10). Catalysed by methionyl-tRNA synthetase: metG (MUK51_17610).
GA2 <=> Lactosylceramide. GA2 + H2O <=> Lactosylceramide + N-Acetyl-D-galactosamine (R03492, EC 3.2.1.52). Catalysed by hexosaminidase: MUK51_07840, MUK51_15645, MUK51_16015.
Guanosine 3'-phosphate <=> Guanosine. Guanosine 3'-phosphate + H2O <=> Guanosine + Orthophosphate (R02148, EC 3.1.3.6). Catalysed by 5'/3'-nucleotidase: surE.
trans-3-Chloroacrylic acid <=> trans-3-Chloroallyl aldehyde. trans-3-Chloroallyl aldehyde + H2O <=> trans-3-Chloroacrylic acid + 2 H+ (R05237, EC 1.2.1.3). Catalysed by aldehyde dehydrogenase (NAD+): MUK51_04855.
cis-3-Chloroacrylic acid <=> cis-3-Chloroallyl aldehyde. cis-3-Chloroallyl aldehyde + H2O <=> cis-3-Chloroacrylic acid + 2 H+ (R05238, EC 1.2.1.3). Catalysed by aldehyde dehydrogenase (NAD+): MUK51_04855.
Chloroacetic acid <=> Chloroacetaldehyde. Chloroacetaldehyde + NAD+ + H2O <=> Chloroacetic acid + NADH + H+ (R05286, EC 1.2.1.3). Catalysed by aldehyde dehydrogenase (NAD+): MUK51_04855.
L-Allothreonine <=> Glycine. L-Allothreonine <=> Glycine + Acetaldehyde (R06171, EC 4.1.2.48). Catalysed by threonine aldolase: MUK51_11575.
(R)-Lipoate <=> Lipoyl-AMP. ATP + (R)-Lipoate <=> Diphosphate + Lipoyl-AMP (R07770, EC 6.3.1.20). Catalysed by lipoate---protein ligase: MUK51_02495.
Linamarin <=> Acetone cyanohydrin. Linamarin + H2O <=> Acetone cyanohydrin + beta-D-Glucose (R10040, EC 3.2.1.21). Catalysed by beta-glucosidase: bglX, MUK51_15600; beta-glucosidase: MUK51_03050.
L-Allothreonine <=> L-2-Amino-3-oxobutanoic acid. L-Allothreonine + NADP+ <=> L-2-Amino-3-oxobutanoic acid + NADPH + H+ (R10851, EC 1.1.1.381). Catalysed by 3-hydroxy acid dehydrogenase / malonic semialdehyde reductase: MUK51_10325.
(S)-2-Aminobutanoate <=> 2-Oxobutanoate. (S)-2-Aminobutanoate + 2-Oxoglutarate <=> 2-Oxobutanoate + L-Glutamate (R10991, EC 2.6.1.42). Catalysed by branched-chain amino acid aminotransferase: MUK51_00420, MUK51_03850, ilvE.
gamma-L-Glutamyl-L-2-aminobutyrate <=> Ophthalmate. ATP + gamma-L-Glutamyl-L-2-aminobutyrate + Glycine <=> ADP + Orthophosphate + Ophthalmate (R10994, EC 6.3.2.3). Catalysed by glutathione synthase: MUK51_09460.
(R)-Lipoate <=> Enzyme N6-(lipoyl)lysine. ATP + (R)-Lipoate + [Lipoyl-carrier protein]-L-lysine <=> Protein N6-(lipoyl)lysine + AMP + Diphosphate (R11143, EC 6.3.1.20). Catalysed by lipoate---protein ligase: MUK51_02495.
H. pylori KDO2-lipid IVA <=> Stearoyl-KDO2-lipid IVA. Octadecanoyl-[acyl-carrier protein] + H. pylori KDO2-lipid IVA <=> Stearoyl-KDO2-lipid IVA + Acyl-carrier protein (R12193, EC 2.3.1.-). Catalysed by Kdo2-lipid IVA lauroyltransferase/acyltransferase: MUK51_11500.
Acyl-[acyl-carrier protein] <=> Acyl phosphate. Acyl-[acyl-carrier protein] + Orthophosphate <=> Acyl phosphate + Acyl-carrier protein (R12240, EC 2.3.1.274). Catalysed by phosphate acyltransferase: plsX (MUK51_14915).
(R)-Lipoate <=> Lipoylprotein. ATP + (R)-Lipoate + Glycine cleavage system H <=> Lipoylprotein + AMP + Diphosphate (R12433, EC 6.3.1.20). Catalysed by lipoate---protein ligase: MUK51_02495.
Dihydrolipoate <=> Dihydrolipoyl-AMP. ATP + Dihydrolipoate <=> Dihydrolipoyl-AMP + Diphosphate (R12434). Catalysed by lipoate---protein ligase: MUK51_02495.
Daidzin <=> Daidzein. Daidzin + H2O <=> Daidzein + beta-D-Glucose (R13051, EC 3.2.1.21). Catalysed by beta-glucosidase: bglX, MUK51_15600; beta-glucosidase: MUK51_03050.
beta-L-Fucopyranose <=> L-Fucono-1,5-lactone. beta-L-Fucopyranose + NADP+ <=> L-Fucono-1,5-lactone + NADPH + H+ (R13105, EC 1.1.1.435). Catalysed by L-fucose dehydrogenase: MUK51_05475.
2-Aminoethylphosphonate <=> Phosphonoacetaldehyde. 2-Aminoethylphosphonate + Oxygen + H2O <=> Phosphonoacetaldehyde + Ammonia + Hydrogen peroxide (R13389, EC 1.5.3.27). Catalysed by 2-(methylaminoethyl)phosphonate oxidase: MUK51_13930.
Acyl-[acyl-carrier protein] + Malonyl-[acyl-carrier protein] <=> 3-Oxoacyl-[acyl-carrier protein] + CO2 + Acyl-carrier protein (R02768, EC 2.3.1.179, 2.3.1.41). Catalysed by 3-oxoacyl-[acyl-carrier-protein] synthase I: MUK51_05770; 3-oxoacyl-[acyl-carrier-protein] synthase II: fabF.

## Other genes on the map
atpB (MUK51_01085): F0F1 ATP synthase subunit [K02108]
atpE (MUK51_01090): ATP synthase F0 subunit [K02110]
atpA (MUK51_01105): F0F1 ATP synthase subunit alpha [K02111; EC 7.1.2.2, 7.2.2.1]
atpD (MUK51_00010): F0F1 ATP synthase subunit beta [K02112; EC 7.1.2.2, 7.2.2.1]
MUK51_01100: F0F1 ATP synthase subunit delta [K02113]
atpC (MUK51_00005): ATP synthase F1 subunit epsilon [K02114]
atpG (MUK51_01110): ATP synthase F1 subunit gamma [K02115]
MUK51_15500: cbb3-type cytochrome c oxidase subunit I [K02274; EC 7.1.1.9]
MUK51_15505: cytochrome c oxidase subunit II [K02275; EC 7.1.1.9]
MUK51_15480: cytochrome c oxidase subunit 3 [K02276; EC 7.1.1.9]
MUK51_15485: cytochrome c oxidase subunit 3 [K02276; EC 7.1.1.9]
nagB (MUK51_17690): glucosamine-6-phosphate deaminase [K02564; EC 3.5.99.6]
MUK51_14285: transpeptidase family protein [K03587; EC 3.4.16.4]
mtgA (MUK51_15455): monofunctional biosynthetic peptidoglycan transglycosylase [K03814; EC 2.4.99.28]
MUK51_03780: NAD(P)/FAD-dependent oxidoreductase [K03885; EC 1.6.5.9]
MUK51_00220: penicillin-binding protein [K05366; EC 2.4.99.28, 3.4.16.4]
mrdA (MUK51_03750): penicillin-binding protein 2 [K05515; EC 3.4.16.4]
dacB (MUK51_15670): D-alanyl-D-alanine carboxypeptidase/D-alanyl-D-alanine-endopeptidase [K07259; EC 3.4.16.4, 3.4.21.-]
ccoN (MUK51_13535): cytochrome-c oxidase, cbb3-type subunit I [K15862; EC 7.1.1.9]
MUK51_00885: NAD(P)-dependent oxidoreductase [K28561; EC 1.-.-.-]
MUK51_05450: L-rhamnose mutarotase [K29028; EC 5.1.3.29]

This pathway is Metabolic pathways - Sphingobacterium faecium.
KEGG pathway sfae01100

## Modules complete in this genome
Lysine biosynthesis, DAP aminotransferase pathway, aspartate => lysine (M00527)
Valine/isoleucine biosynthesis, pyruvate => valine / 2-oxobutanoate => isoleucine (M00019)
Cysteine biosynthesis, serine => cysteine (M00021)
Tryptophan biosynthesis, chorismate => tryptophan (M00023)
Tetrahydrofolate biosynthesis, GTP => THF (M00126)
C10-C20 isoprenoid biosynthesis, bacteria (M00364)
Histidine biosynthesis, PRPP => histidine (M00026)
Methionine degradation (M00035)
De novo purine biosynthesis, PRPP + glutamine => IMP (M00048)
Adenine ribonucleotide biosynthesis, IMP => ADP,ATP (M00049)
Guanine ribonucleotide biosynthesis, IMP => GDP,GTP (M00050)
Pyrimidine ribonucleotide biosynthesis, UMP => UDP/UTP,CDP/CTP (M00052)
Deoxyribonucleotide biosynthesis, ADP/GDP/CDP/UDP => dATP/dGTP/dCTP/dUTP (M00053)
beta-Oxidation, acyl-CoA synthesis (M00086)
CMP-KDO biosynthesis, ribulose-5P => CMP-KDO (M00063)
Cysteine biosynthesis, homocysteine + serine => cysteine (M00338)
NADH:quinone oxidoreductase, prokaryotes (M00144)
Citrate cycle, first carbon oxidation, oxaloacetate => 2-oxoglutarate (M00010)
Citrate cycle, second carbon oxidation, 2-oxoglutarate => oxaloacetate (M00011)
Glycolysis, core module involving three-carbon compounds (M00002)
Gluconeogenesis, oxaloacetate => fructose-6P (M00003)
PRPP biosynthesis, ribose-5P => PRPP (M00005)
Glycolysis (Embden-Meyerhof pathway), glucose => pyruvate (M00001)
NAD biosynthesis, aspartate => quinolinate => NAD (M00115)
Pentose phosphate pathway, non-oxidative phase, fructose-6P => ribose-5P (M00007)
Citrate cycle (TCA cycle, Krebs cycle) (M00009)
Proline biosynthesis, glutamate => proline (M00015)
Threonine biosynthesis, aspartate => homoserine => threonine (M00018)
Heme biosynthesis, plants and bacteria, glutamate => heme (M00121)
Biotin biosynthesis, pimeloyl-ACP/CoA => biotin (M00123)
C5 isoprenoid biosynthesis, non-mevalonate pathway (M00096)
Cytochrome c oxidase, prokaryotes (M00155)
Glycine cleavage system (M00621)
Galactose degradation, Leloir pathway, galactose => alpha-D-glucose-1P (M00632)
UDP-Gal biosynthesis, Gal => UDP-Gal (M00554)
Isoleucine biosynthesis, threonine => 2-oxobutanoate => isoleucine (M00570)
F-type ATPase, prokaryotes and chloroplasts (M00157)
Leucine biosynthesis, 2-oxoisovalerate => 2-oxoisocaproate (M00432)
Fatty acid biosynthesis, initiation (M00082)
Fatty acid biosynthesis, elongation (M00083)
CAM (Crassulacean acid metabolism), dark (M00168)
Pyruvate oxidation, pyruvate => acetyl-CoA (M00307)
Phosphatidylethanolamine (PE) biosynthesis, PA => PS => PE (M00093)
dTDP-L-Rha biosynthesis, Glc-1P => dTDP-L-Rha (M00793)
Glycogen biosynthesis, glucose-1P => glycogen/starch (M00854)
Lipoic acid biosynthesis, plants and bacteria, octanoyl-ACP => dihydrolipoyl-E2/H (M00881)
UDP-L-FucNAc biosynthesis, UDP-GlcNAc => UDP-L-FucNAc (M00923)
Proline degradation, proline => glutamate (M00970)
Proline metabolism (M00972)
Thiamine salvage pathway, HMP/HET => TMP (M00899)
Menaquinone biosynthesis, futalosine pathway (M00930)
GDP-L-Fuc biosynthesis, GDP-Man => GDP-L-Fuc (M01016)
UDP-ManNAcA biosynthesis, UDP-GlcNAc => UDP-ManNAcA (M01014)
UDP-Galf biosynthesis, UDP-Glc => UDP-Galf (M01004)
Methylcitrate cycle (M00982)

## Related pathways
Glycolysis / Gluconeogenesis; Citrate cycle (TCA cycle); Pentose phosphate pathway; Pentose and glucuronate interconversions; Fructose and mannose metabolism; Galactose metabolism; Ascorbate and aldarate metabolism; Fatty acid biosynthesis; Fatty acid degradation; Ubiquinone and other terpenoid-quinone biosynthesis; Oxidative phosphorylation; Arginine biosynthesis; Purine metabolism; Pyrimidine metabolism; Alanine, aspartate and glutamate metabolism; Tetracycline biosynthesis; Glycine, serine and threonine metabolism; Monobactam biosynthesis; Cysteine and methionine metabolism; Valine, leucine and isoleucine degradation; Valine, leucine and isoleucine biosynthesis; Lysine biosynthesis; Lysine degradation; Arginine and proline metabolism; Carbapenem biosynthesis; Histidine metabolism; Tyrosine metabolism; Phenylalanine metabolism; Benzoate degradation; Tryptophan metabolism; Phenylalanine, tyrosine and tryptophan biosynthesis; Novobiocin biosynthesis; beta-Alanine metabolism; Taurine and hypotaurine metabolism; Selenocompound metabolism; Cyanoamino acid metabolism; D-Amino acid metabolism; Glutathione metabolism; Starch and sucrose metabolism; Other glycan degradation; Amino sugar and nucleotide sugar metabolism; Streptomycin biosynthesis; Polyketide sugar unit biosynthesis; Acarbose and validamycin biosynthesis; Lipopolysaccharide biosynthesis; O-Antigen nucleotide sugar biosynthesis; Exopolysaccharide biosynthesis; Peptidoglycan biosynthesis; Teichoic acid biosynthesis; Glycerolipid metabolism; Inositol phosphate metabolism; Glycerophospholipid metabolism; alpha-Linolenic acid metabolism; Sphingolipid metabolism; Pyruvate metabolism; Chloroalkane and chloroalkene degradation; Aminobenzoate degradation; Glyoxylate and dicarboxylate metabolism; Propanoate metabolism; Butanoate metabolism; C5-Branched dibasic acid metabolism; One carbon pool by folate; Methane metabolism; Carbon fixation by Calvin cycle; Other carbon fixation pathways; Thiamine metabolism; Riboflavin metabolism; Vitamin B6 metabolism; Nicotinate and nicotinamide metabolism; Pantothenate and CoA biosynthesis; Biotin metabolism; Lipoic acid metabolism; Folate biosynthesis; Porphyrin metabolism; Terpenoid backbone biosynthesis; Carotenoid biosynthesis; Pinene, camphor and geraniol degradation; Nitrogen metabolism; Sulfur metabolism; Degradation of flavonoids; Biosynthesis of various plant secondary metabolites; Biosynthesis of unsaturated fatty acids
